# Cardiolipin Biosynthesis CL(a-13:0/i-13:0/i-20:0/a-21:0)[rac] (PW588528)

Organism: Bos taurus
Category: Metabolic
Propagated by homology from PW387282

## Description
Cardiolipin (CL) is an important component of the inner mitochondrial membrane where it constitutes about 20% of the total lipid composition. It is essential for the optimal function of numerous enzymes that are involved in mitochondrial energy metabolism (Wikipedia). Cardiolipin biosynthesis occurs mainly in the mitochondria, but there also exists an alternative synthesis route for CDP-diacylglycerol that takes place in the endoplasmic reticulum. This second route may supplement this pathway. All membrane-localized enzymes are coloured dark green in the image. First, dihydroxyacetone phosphate (or glycerone phosphate) from glycolysis is used by the cytosolic enzyme glycerol-3-phosphate dehydrogenase [NAD(+)] to synthesize sn-glycerol 3-phosphate. Second, the mitochondrial outer membrane enzyme glycerol-3-phosphate acyltransferase esterifies an acyl-group to the sn-1 position of sn-glycerol 3-phosphate to form 1-acyl-sn-glycerol 3-phosphate (lysophosphatidic acid or LPA). Third, the enzyme 1-acyl-sn-glycerol-3-phosphate acyltransferase converts LPA into phosphatidic acid (PA or 1,2-diacyl-sn-glycerol 3-phosphate) by esterifying an acyl-group to the sn-2 position of the glycerol backbone. PA is then transferred to the inner mitochondrial membrane to continue cardiolipin synthesis. Fourth, magnesium-dependent phosphatidate cytidylyltransferase catalyzes the conversion of PA into CDP-diacylglycerol. Fifth, CDP-diacylglycerol--glycerol-3-phosphate 3-phosphatidyltransferase synthesizes phosphatidylglycerophosphate (PGP). Sixth, phosphatidylglycerophosphatase and protein-tyrosine phosphatase dephosphorylates PGP to form phosphatidylglycerol (PG). Last, cardiolipin synthase catalyzes the synthesis of cardiolipin by transferring a phosphatidyl group from a second CDP-diacylglycerol to PG. It requires a divalent metal cation cofactor.

## Reactions among these elements
1. Dihydroxyacetone phosphate + NADH => Glycerol 3-phosphate + NAD; catalyst: Glycerol-3-phosphate dehydrogenase [NAD(+)], cytoplasmic (GPD1)
2. Anteisotridecanoyl-CoA + Glycerol 3-phosphate => Coenzyme A + LysoPA(a-13:0/0:0); catalyst: Glycerol-3-phosphate acyltransferase
3. LysoPA(a-13:0/0:0) + Isotridecanoyl-CoA => PA(a-13:0/i-13:0) + Coenzyme A; catalyst: 1-Acyl-sn-glycerol-3-phosphate acyltransferase epsilon
4. Cytidine triphosphate + PA(a-13:0/i-13:0) => Pyrophosphate + CDP-DG(a-13:0/i-13:0); catalyst: Phosphatidate cytidylyltransferase 2
5. CDP-DG(a-13:0/i-13:0) + Glycerol 3-phosphate => PGP(a-13:0/i-13:0) + Cytidine monophosphate; catalyst: CDP-diacylglycerol--glycerol-3-phosphate 3-phosphatidyltransferase, mitochondrial

## Proteins
Glycerol-3-phosphate dehydrogenase [NAD(+)], cytoplasmic (GPD1, Q5EA88); Glycerol-3-phosphate dehydrogenase [NAD(+)], cytoplasmic (GPD1, Q2HJE6); Phosphatidate cytidylyltransferase 2 (CDS2, A0JNC1); CDP-diacylglycerol--glycerol-3-phosphate 3-phosphatidyltransferase, mitochondrial (PGS1, Q2KJ28); Glycerol-3-phosphate acyltransferase; 1-Acyl-sn-glycerol-3-phosphate acyltransferase epsilon; Phosphatidylglycerophosphatase and protein-tyrosine phosphatase 1; Cardiolipin synthase

## Genes in the diagram
GPAM, AGPAT4, PTPMT1, CRLS1

## Metabolites
Anteisotridecanoyl-CoA; CDP-DG(a-13:0/i-13:0); CDP-DG(i-20:0/a-21:0); Coenzyme A; Cytidine monophosphate; Cytidine triphosphate; Dihydroxyacetone phosphate; Glycerol 3-phosphate; Hydrogen Ion; Isotridecanoyl-CoA; LysoPA(a-13:0/0:0); NAD; NADH; PA(a-13:0/i-13:0); PG(16:0/16:0); PGP(a-13:0/i-13:0); Phosphate; Pyrophosphate; Water